One subsystem of Path2Models BMID000000140579, a genome-scale metabolic model of Acidiphilium multivorum (strain DSM 11245 / JCM 8867 / AIU301): 4 reactions and 3 genes.
The model assigns no subsystems; reactions are grouped by the KEGG pathway of their KEGG reaction, so a group may be only a fragment of its pathway. Arrows are two-way because the pipeline did not curate directions.

reaction | equation | compartment | EC | gene rule | PMID
L-methionine:2-oxo-acid aminotransferase | 4-methylthio-2-oxobutanoate + an L-amino acid <-> a 2-oxocarboxylate + L-methionine zwitterion | intracellular | 2.6.1.-, 2.6.1.88 | MetaCyc_GI8V_3461_MONOMER | -
L-Valine:2-oxoglutarate aminotransferase | 3-methyl-2-oxobutanoate + L-glutamate <-> L-valine zwitterion + 2-oxoglutarate | intracellular | 2.6.1.42, 2.6.1.6 | ACMV_10630 or MetaCyc_GI8V_1078_MONOMER | -
L-Isoleucine:2-oxoglutarate aminotransferase | 2-oxoglutarate + L-isoleucine zwitterion <-> (S)-3-methyl-2-oxovalerate + L-glutamate | intracellular | 2.6.1.42, 2.6.1.67 | ACMV_10630 or MetaCyc_GI8V_1078_MONOMER | -
L-Leucine:2-oxoglutarate aminotransferase | 4-methyl-2-oxopentanoate + L-glutamate <-> L-leucine zwitterion + 2-oxoglutarate | intracellular | 2.6.1.42, 2.6.1.6, 2.6.1.67 | ACMV_10630 or MetaCyc_GI8V_1078_MONOMER | -

Subsystem: Glucosinolate biosynthesis